Benzoate degradation in an organism or community that the file does not name
Subsystem of Psychrobacter_sp_A36_bc80_testmultiplegenomes (TheMEMOLab/SalmonMicrobialGenomeAtlas_SMGA), a genome-scale metabolic model of an organism or community that the file does not name. It holds 3 reactions and 4 genes.
The model file names no subsystems; reactions are grouped by the subsystem or pathway that their identifiers have in BiGG, VMH, KEGG or MetaCyc, so a group may be only a fragment of its pathway.

1. 4 Carboxymuconolactone carboxy lyase, EC 4.1.1.44
   H+ + 2c25dho → CO2 + 5-Oxo-4,5-dihydrofuran-2-acetate  (cytosol)
   Genes: Psychrobacter_sp._A36_bc80__testmultiplegenomes.RAST.CDS.3465

2. 4 carboxymethylbut 3 en 4 olide enol lactonohydrolase, EC 3.1.1.24
   H2O + 5-Oxo-4,5-dihydrofuran-2-acetate → H+ + 3-Oxoadipate  (cytosol)
   Genes: Psychrobacter_sp._A36_bc80__testmultiplegenomes.RAST.CDS.2055

3. Succinyl CoA 3 oxoadipate CoA transferase, EC 2.8.3.6
   5 H+ + Succinyl-CoA + 3-Oxoadipate ⇌ Succinate + 3-Oxoadipyl-CoA  (cytosol)
   Genes: Psychrobacter_sp._A36_bc80__testmultiplegenomes.RAST.CDS.3275 or Psychrobacter_sp._A36_bc80__testmultiplegenomes.RAST.CDS.3276

Genes: Psychrobacter_sp._A36_bc80__testmultiplegenomes.RAST.CDS.3275, Psychrobacter_sp._A36_bc80__testmultiplegenomes.RAST.CDS.3276, Psychrobacter_sp._A36_bc80__testmultiplegenomes.RAST.CDS.2055, Psychrobacter_sp._A36_bc80__testmultiplegenomes.RAST.CDS.3465